model_spneumoniaeR6 (BioSystemsUM/biomeneco): Starch and sucrose metabolism
Organism: an organism or community that the file does not name
10 reactions and 8 genes.

- H2O + Sucrose 6-phosphate => beta-D-Fructose + alpha-D-Glucose 6-phosphate in the inlasmic. Sucrose6-phosphate+H2O=>beta-D-Fructose+alpha-D-Glucose6-phosphate (EC 3.2.1.26), encoded by scrB [spr1568] or sacA [spr1617].
- D-Glucose 1-phosphate <=> alpha-D-Glucose 6-phosphate in the inlasmic. D-Glucose1-phosphate<=>D-Glucose6-phosphate (EC 5.4.2.2), encoded by pgm [spr1351].
- D-Glucose 1-phosphate <=> alpha-D-Glucose 6-phosphate in the inlasmic. D-Glucose1-phosphate<=>alpha-D-Glucose6-phosphate (EC 5.4.2.2), encoded by pgm [spr1351].
- alpha-D-Glucose 6-phosphate <=> beta-D-Fructose 6-phosphate in the inlasmic. alpha-D-Glucose6-phosphate<=>beta-D-Fructose6-phosphate (EC 5.3.1.9), encoded by pgi [spr1882].
- alpha-D-Glucose 6-phosphate => beta-D-Fructose 6-phosphate in the inlasmic. alpha-D-Glucose6-phosphate=>beta-D-Fructose6-phosphate (EC 5.3.1.9), encoded by pgi [spr1882].
- beta-D-Fructose + ATP => beta-D-Fructose 6-phosphate + ADP in the inlasmic. ATP+beta-D-Fructose=>ADP+beta-D-Fructose6-phosphate (EC 2.7.1.1, 2.7.1.4), encoded by scrK [spr1565].
- Orthophosphate + Sucrose => beta-D-Fructose + D-Glucose 1-phosphate in the inlasmic. Sucrose+Orthophosphate=>beta-D-Fructose+D-Glucose1-phosphate (EC 2.4.1.7), encoded by gtfA [spr1709].
- D-Glucose 1-phosphate + UTP => UDP-glucose + Diphosphate in the inlasmic. UTP+D-Glucose1-phosphate=>Diphosphate+UDP-glucose (EC 2.7.7.9), encoded by galU [spr1903].
- H2O + Sucrose => beta-D-Fructose + alpha-D-Glucose in the inlasmic. Sucrose+H2O=>beta-D-Fructose+alpha-D-Glucose (EC 3.2.1.20, 3.2.1.26, 3.2.1.48), encoded by sacA [spr1617] or scrB [spr1568].
- alpha-D-Glucose + ATP => alpha-D-Glucose 6-phosphate + ADP in the inlasmic. ATP+alpha-D-Glucose=>ADP+alpha-D-Glucose6-phosphate (EC 2.7.1.1, 2.7.1.2), encoded by glcK [spr0584].